Pathway: Inositol phosphate metabolism - Xanthomonas hortorum
KEGG pathway xhr00562
Organism: Xanthomonas hortorum (Prokaryotes > Bacteria > other Gammaproteobacteria > Xanthomonas)
Derived from the reference map by orthology, which does not show that the pathway is active here.
Class: Metabolism > Carbohydrate metabolism

Reactions:
- 1D-myo-Inositol 3-phosphate => myo-Inositol. 1D-myo-Inositol 3-phosphate + H2O <=> myo-Inositol + Orthophosphate (R01187, EC 3.1.3.25). Catalysed by myo-inositol-1(or 4)-monophosphatase: XJ27_05510.
- 1-Phosphatidyl-D-myo-inositol => Inositol 1-phosphate. 1-Phosphatidyl-D-myo-inositol + H2O <=> Inositol 1-phosphate + 1,2-Diacyl-sn-glycerol (R03332, EC 3.1.4.3). Catalysed by phospholipase C: XJ27_10310.
- Inositol 1-phosphate => myo-Inositol. Inositol 1-phosphate + H2O <=> myo-Inositol + Orthophosphate (R01185, EC 3.1.3.25). Catalysed by myo-inositol-1(or 4)-monophosphatase: XJ27_05510.
- myo-Inositol 4-phosphate => myo-Inositol. myo-Inositol 4-phosphate + H2O <=> myo-Inositol + Orthophosphate (R01186, EC 3.1.3.25). Catalysed by myo-inositol-1(or 4)-monophosphatase: XJ27_05510.
- Phytic acid => D-myo-Inositol 1,2,4,5,6-pentakisphosphate. Phytic acid + H2O <=> D-myo-Inositol 1,2,4,5,6-pentakisphosphate + Orthophosphate (R03371, EC 3.1.3.8). Catalysed by 3-phytase: XJ27_06430.
- Phytic acid => Inositol 1,2,3,5,6-pentakisphosphate. Phytic acid + H2O <=> Inositol 1,2,3,5,6-pentakisphosphate + Orthophosphate (R03372, EC 3.1.3.26). Catalysed by 4-phytase / acid phosphatase: XJ27_11295.
